Phenylalanine metabolism in Streptococcus pneumoniae AP200
Subsystem of 574093.3 (emmamglass/Bacterial_Pathogens_GENRE_Database), a genome-scale metabolic model of Streptococcus pneumoniae AP200. It holds 11 reactions and 13 genes.
The model file names no subsystems; reactions are grouped by the subsystem or pathway that their identifiers have in BiGG, VMH, KEGG or MetaCyc, so a group may be only a fragment of its pathway.
Gene identifiers with a prefix, such as cbae:COR50_09245, appear to be sequence matches in KEGG and can belong to other species.

1. Caffeoyl-CoA O-methyltransferase, EC 2.1.1.104
   Caffeoyl-CoA + S-Adenosyl-L-methionine <-> Feruloyl-CoA + S-Adenosyl-homocysteine + H+  (cytosol)
   Genes: cbae:COR50_09245

2. 2,3-Dehydroadipyl-Coa Hydratase, EC 4.2.1.17
   (3S)-3-Hydroxyadipyl-CoA <-> 5-Carboxy-2-pentenoyl-CoA + H2O  (cytosol)
   Genes: dex:HWD60_13890

3. 3-oxo-5,6-dehydrosuberyl-CoA thiolase, EC 2.3.1.16
   (5Z)-7-carboxy-3-oxohept-5-enoyl-CoA + CoA <-> Acetyl-CoA + 5-Carboxy-2-pentenoyl-CoA  (cytosol)
   Genes: nfa:NFA_41970

4. Acetaldehyde Dehydrogenase (Acetylating), EC 1.2.1.10
   NAD + CoA + Acetaldehyde <-> NADH + Acetyl-CoA + H+  (cytosol)
   Genes: spd:SPD_1834

5. 2-phenylacetamide amidohydrolase, EC 3.5.1.4
   2-Phenylacetamide + H2O + H+ <-> PACT + NH3  (cytosol)
   Genes: fbt:D770_25305 or vei:Veis_0353 or lagg:B0E33_10030

6. Phenylacetate-Coa Ligase, EC 6.2.1.30
   ATP + CoA + PACT -> Phenylacetyl-CoA + PPi + AMP + 2 H+  (cytosol)
   Genes: dwd:DSCW_47150 or dba:Dbac_1405

7. R09840, EC 3.1.2.-
   H2O + Phenylacetyl-CoA -> 2-phenylacetate + CoA + H+  (cytosol)
   Genes: euc:EC1_17990

8. Phenylacetyl-Coa:Oxygen Oxidoreductase (1,2-Epoxidizing), EC 1.14.13.149
   NADPH + O2 + H+ + Phenylacetyl-CoA -> 2-(1,2-Epoxy-1,2-dihydrophenyl)acetyl-CoA + H2O + NADP  (cytosol)
   Genes: hqi:H9L05_13835

9. 2-(1,2-Epoxy-1,2-Dihydrophenyl)Acetyl-Coa Isomerase, EC 5.3.3.18
   2-Oxepin-2(3H)-ylideneacetyl-CoA -> 2-(1,2-Epoxy-1,2-dihydrophenyl)acetyl-CoA  (cytosol)
   Genes: nfa:NFA_41970

10. D-phenylalanine:(acceptor) oxidoreductase (deaminating), EC 1.4.99.1
   D-Phenylalanine + H2O + A <-> NH3 + Phenylpyruvate + AH2  (cytosol)
   Genes: bif:N288_01870

11. Phenylalanine Transaminase, EC 2.6.1.1, 2.6.1.5, 2.6.1.57
   L-Glutamate + Phenylpyruvate <-> 2-Oxoglutarate + L-Phenylalanine  (cytosol)
   Genes: mdv:C5Q96_00430